Purine metabolism in Collinsella aerofaciens ATCC 25986
Subsystem of . (ModelSEED/MicrobiomeNotebooks), a genome-scale metabolic model of Collinsella aerofaciens ATCC 25986. It holds 61 reactions and 33 genes.
The model file names no subsystems; reactions are grouped by the subsystem or pathway that their identifiers have in BiGG, VMH, KEGG or MetaCyc, so a group may be only a fragment of its pathway.

reaction | equation | compartment | EC | gene rule | PMID
XTP pyrophosphohydrolase | H2O + XTP → PPi + 2 H+ + XMP | cytosol | 3.6.1.-, 3.6.1.19, 3.6.1.66 | PAEINE_09905 | -
Xanthosine-5'-phosphate:L-glutamine amido-ligase (AMP-forming) | H2O + ATP + L-Glutamine + XMP → PPi + AMP + L-Glutamate + 3 H+ + GMP | cytosol | 6.3.5.2 | PAEINE_03200 or PAEINE_03200 | -
Guanosine 5'-monophosphate phosphohydrolase | H2O + GMP → Phosphate + Guanosine | cytosol | 3.1.3.5 | PAEINE_09715 or PAEINE_00030 | -
Guanosine ribohydrolase | H2O + Guanosine ⇌ D-Ribose + Guanine | cytosol | 3.2.2.1, 3.2.2.8 | PAEINE_01685 | -
Xanthosine ribohydrolase | H2O + Xanthosine ⇌ D-Ribose + XAN | cytosol | 3.2.2.1, 3.2.2.8 | PAEINE_01685 | -
Inosine ribohydrolase | H2O + Inosine ⇌ D-Ribose + HYXN | cytosol | 3.2.2.1, 3.2.2.2, 3.2.2.8 | PAEINE_01685 | -
IMP:diphosphate phospho-D-ribosyltransferase | PRPP + HYXN → PPi + H+ + IMP | cytosol | 2.4.2.8 | PAEINE_00855 | -
IMP:L-aspartate ligase (GDP-forming) | GTP + L-Aspartate + IMP → Phosphate + GDP + 2 H+ + Adenylosuccinate | cytosol | 6.3.4.4 | PAEINE_01165 | -
N6-(1,2-dicarboxyethyl)AMP AMP-lyase (fumarate-forming) | Adenylosuccinate ⇌ AMP + Fumarate | cytosol | 4.3.2.2 | PAEINE_00950 or PAEINE_00950 | -
1-(5'-Phosphoribosyl)-5-amino-4-(N-succinocarboxamide)-imidazole AMP-lyase | SAICAR ⇌ H+ + Fumarate + AICAR | cytosol | 4.3.2.2 | PAEINE_00950 | -
1-(5'-Phosphoribosyl)-5-amino-4-imidazolecarboxamide:pyrophosphate phosphoribosyltransferase | PPi + H+ + AICAR ⇌ PRPP + 5-Amino-4-imidazolecarboxyamide | cytosol | 2.4.2.7 | PAEINE_06990 | -
AMP:diphosphate phospho-D-ribosyltransferase | PRPP + Adenine → PPi + AMP + H+ | cytosol | 2.4.2.7, 2.4.2.8 | PAEINE_06990 | -
5-phosphoribosylamine:diphosphate phospho-alpha-D-ribosyltransferase (glutamate-amidating) | H2O + L-Glutamine + PRPP → PPi + L-Glutamate + H+ + 5-Phosphoribosylamine | cytosol | 2.4.2.14 | PAEINE_01255 | -
5-Phospho-D-ribosylamine:glycine ligase (ADP-forming) | ATP + Glycine + 5-Phosphoribosylamine → ADP + Phosphate + H+ + GAR | cytosol | 6.3.4.13 | PAEINE_01170 | -
10-Formyltetrahydrofolate:5'-phosphoribosylglycinamide formyltransferase | 10-Formyltetrahydrofolate + GAR ⇌ H+ + Tetrahydrofolate + N-Formyl-GAR | cytosol | 2.1.2.2 | PAEINE_01265 | -
10-Formyltetrahydrofolate:5'-phosphoribosyl-5-amino-4-imidazolecarboxamide formyltransferase | 10-Formyltetrahydrofolate + AICAR ⇌ Tetrahydrofolate + FAICAR | cytosol | 2.1.2.3 | PAEINE_10915 | -
IMP 1,2-hydrolase (decyclizing) | H2O + IMP ⇌ FAICAR | cytosol | 2.1.2.3, 3.5.4.10 | PAEINE_10915 | -
5'-Phosphoribosylformylglycinamide:L-glutamine amido-ligase (ADP-forming) | H2O + ATP + L-Glutamine + N-Formyl-GAR → ADP + Phosphate + L-Glutamate + H+ + 5'-Phosphoribosylformylglycinamidine | cytosol | 6.3.5.3 | PAEINE_04140 and PAEINE_04140 | -
2-(Formamido)-N1-(5-phosphoribosyl)acetamidine cyclo-ligase (ADP-forming) | ATP + 5'-Phosphoribosylformylglycinamidine → ADP + Phosphate + H+ + AIR | cytosol | 6.3.3.1 | PAEINE_01260 | -
GMP:diphosphate 5-phospho-alpha-D-ribosyltransferase | PRPP + Guanine → PPi + H+ + GMP | cytosol | 2.4.2.22, 2.4.2.7, 2.4.2.8 | PAEINE_00855 | -
ATP:GMP phosphotransferase | ATP + H+ + GMP ⇌ ADP + GDP | cytosol | 2.7.4.8 | PAEINE_07215 | -
XMP:pyrophosphate phosphoribosyltransferase | PRPP + XAN → PPi + H+ + XMP | cytosol | 2.4.2.22, 2.4.2.8 | PAEINE_05680 | -
Xanthosine 5'-phosphate phosphohydrolase | H2O + XMP → Phosphate + Xanthosine | cytosol | 3.1.3.5 | PAEINE_09715 or PAEINE_00030 | -
IMP:NAD+ oxidoreductase | H2O + NAD + IMP ⇌ NADH + H+ + XMP | cytosol | 1.1.1.205 | PAEINE_06135 | -
Inosine 5'-monophosphate phosphohydrolase | H2O + IMP → Phosphate + Inosine | cytosol | 3.1.3.5, 3.1.3.99 | PAEINE_09715 or PAEINE_00030 | -
hypoxanthine:NAD+ oxidoreductase | H2O + NAD + HYXN ⇌ NADH + H+ + XAN | cytosol | 1.17.1.4 | PAEINE_09400 and PAEINE_09400 | -
xanthine:NAD+ oxidoreductase | H2O + NAD + XAN → NADH + H+ + Urate | cytosol | 1.1.1.204, 1.17.1.4 | PAEINE_09400 and PAEINE_09400 | -
guanosine-3',5'-bis(diphosphate) 3'-diphosphohydrolase | H2O + Guanosine 3',5'-bis(diphosphate) → PPi + GDP | cytosol | 3.1.7.2 | PAEINE_04210 | -
ATP:AMP phosphotransferase | ATP + AMP + H+ ⇌ 2 ADP | cytosol | 2.7.4.3 | PAEINE_09215 | -
Adenine aminohydrolase | H2O + H+ + Adenine → NH3 + HYXN | cytosol | 3.5.4.2 | PAEINE_09140 | -
2'-Deoxyguanosine 5'-triphosphate:oxydized-thioredoxin 2'-oxidoreductase | GTP + trdrd → H2O + dGTP + trdox | cytosol | 1.17.4.2 | PAEINE_04535 | -
dGTP:pyruvate 2-O-phosphotransferase | Pyruvate + dGTP ⇌ Phosphoenolpyruvate + H+ + dGDP | cytosol | 2.7.1.40 | PAEINE_02400 | -
dATP:pyruvate 2-O-phosphotransferase | Pyruvate + dATP ⇌ Phosphoenolpyruvate + H+ + dADP | cytosol | 2.7.1.40 | PAEINE_02400 | -
ATP:dAMP phosphotransferase | ATP + H+ + dAMP ⇌ ADP + dADP | cytosol | 2.7.4.11, 2.7.4.3 | PAEINE_09215 | -
ATP:dADP phosphotransferase | ATP + dADP ⇌ ADP + dATP | cytosol | 2.7.4.6 | PAEINE_05630 | -
ATP:(d)GMP phosphotransferase | ATP + H+ + dGMP ⇌ ADP + dGDP | cytosol | 2.7.4.12, 2.7.4.8 | PAEINE_07215 | -
ATP:dGDP phosphotransferase | ATP + dGDP ⇌ ADP + dGTP | cytosol | 2.7.4.6 | PAEINE_05630 | -
dGTP triphosphohydrolase | H2O + dGTP ⇌ Deoxyguanosine + Triphosphate | cytosol | 3.1.5.1 | PAEINE_06345 | -
2'-Deoxyguanosine 5'-triphosphate diphosphohydrolase | H2O + dGTP → PPi + 2 H+ + dGMP | cytosol | 3.6.1.-, 3.6.1.19 | PAEINE_00045 | -
2'-Deoxyguanosine 5'-monophosphate phosphohydrolase | H2O + dGMP → Phosphate + Deoxyguanosine | cytosol | 3.1.3.5 | PAEINE_09715 or PAEINE_00030 | -
ATP:GDP phosphotransferase | ATP + GDP ⇌ ADP + GTP | cytosol | 2.7.4.6 | PAEINE_05630 | -
Adenosine 5'-monophosphate phosphohydrolase | H2O + AMP → Phosphate + Adenosine | cytosol | 3.1.3.5 | PAEINE_09715 | -
5-carboxyamino-1-(5-phospho-D-ribosyl)imidazole carboxymutase | 5-phosphoribosyl-5-carboxyaminoimidazole ⇌ 5'-Phosphoribosyl-4-carboxy-5-aminoimidazole | cytosol | 5.4.99.18 | PAEINE_01235 | -
1-(5-Phosphoribosyl)-5-amino-4-carboxyimidazole:L-aspartate ligase (ADP-forming) | ATP + L-Aspartate + 5'-Phosphoribosyl-4-carboxy-5-aminoimidazole → ADP + Phosphate + H+ + SAICAR | cytosol | 6.3.2.6 | PAEINE_00925 | -
ATP:IDP phosphotransferase | ATP + IDP ⇌ ADP + ITP | cytosol | 2.7.4.6 | PAEINE_05630 | -
Inosine 5'-triphosphate pyrophosphohydrolase | H2O + ITP → PPi + 2 H+ + IMP | cytosol | 3.6.1.-, 3.6.1.19, 3.6.1.8 | PAEINE_09905 | -
ADPribose ribophosphohydrolase | H2O + ADPribose → AMP + 2 H+ + ribose-5-phosphate | cytosol | 3.6.1.-, 3.6.1.13, 3.6.1.21 | PAEINE_01175 | -
GTP:pyruvate 2-O-phosphotransferase | Pyruvate + GTP → GDP + Phosphoenolpyruvate + H+ | cytosol | 2.7.1.40 | PAEINE_02400 | -
ATP:GTP 3'-diphosphotransferase | ATP + GTP → AMP + 2 H+ + Guanosine 5'-triphosphate,3'-diphosphate | cytosol | 2.7.6.5 | PAEINE_04210 | -
GTP phosphohydrolase (vesicle-releasing) | H2O + GTP → Phosphate + GDP + H+ | cytosol | 3.6.1.15, 3.6.1.5, 3.6.5.1 | PAEINE_02410 | -
2'-Deoxyadenosine 5'-monophosphate phosphohydrolase | H2O + dAMP → Phosphate + Deoxyadenosine | cytosol | 3.1.3.5 | PAEINE_09715 or PAEINE_00030 | -
GTP diphosphohydrolase (diphosphate-forming) | H2O + GTP → PPi + 2 H+ + GMP | cytosol | 3.6.1.19, 3.6.1.8 | PAEINE_00045 | -
2'-Deoxyguanosine 5'-diphosphate:oxidized-thioredoxin 2'-oxidoreductase | GDP + trdrd → H2O + dGDP + trdox | cytosol | 1.17.4.1 | PAEINE_01840 | -
ATP:carbamate phosphotransferase | ATP + CO2 + NH3 ⇌ ADP + 2 H+ + Carbamoylphosphate | cytosol | 2.7.2.2 | PAEINE_02105 | -
ATP diphosphohydrolase (diphosphate-forming) | H2O + ATP → PPi + AMP + 2 H+ | cytosol | 3.6.1.8 | PAEINE_00045 | -
ATP:dIDP phosphotransferase | ATP + dIDP ⇌ ADP + dITP | cytosol | 2.7.4.6 | PAEINE_05630 | -
2'-Deoxyinosine-5'-triphosphate pyrophosphohydrolase | H2O + dITP → PPi + 2 H+ + dIMP | cytosol | 3.6.1.-, 3.6.1.19 | PAEINE_09905 | -
2'-Deoxyadenosine 5'-triphosphate:oxydized-thioredoxin 2'-oxidoreductase | ATP + trdrd → H2O + dATP + trdox | cytosol | 1.17.4.2 | PAEINE_04535 | -
rxn04457 | 5-Hydroxy-2-oxo-4-ureido-2,5-dihydro-1H-imidazole-5-carboxylate → CO2 + (R)-Allantoin | cytosol | - | - | -
ATP hydrolysis | ATP + H2O → ADP + Phosphate + H+ | cytosol | 3.6.1.15, 3.6.1.3, 3.6.1.5 | - | -
3'-phosphoadenylyl-sulfate sulfohydrolase | Sulfate + Adenosine 3-5-bisphosphate + 2 H+ → H2O + 3-phosphoadenylylsulfate | cytosol | 3.6.1.9, 3.6.2.2 | - | -

Genes: PAEINE_00855, PAEINE_00950, PAEINE_06990, PAEINE_09400, PAEINE_09905, PAEINE_04210, PAEINE_09215, PAEINE_09140, PAEINE_09715, PAEINE_00030, PAEINE_02400, PAEINE_03200, PAEINE_04535, PAEINE_01685, PAEINE_01255, PAEINE_05630, PAEINE_01165, PAEINE_06345, PAEINE_07215, PAEINE_00925, PAEINE_05680, PAEINE_10915, PAEINE_01235, PAEINE_01175, PAEINE_01170, PAEINE_01260, PAEINE_06135, PAEINE_02410, PAEINE_00045, PAEINE_04140, PAEINE_01840, PAEINE_02105, PAEINE_01265